Organism: Saccharomyces cerevisiae
Category: Metabolite Pathway / Metabolic

Description
The biosynthesis of cardiolipin (CL) begins in the endoplasmic reticulum. Glycerone phosphate interacts with an NADPH resulting in the release of NADP and glycerol 3-phosphate. Glycerol 3-phosphate reacts with glycerol-3-phosphate O-acyltransferase resulting in the release of 1-acyl-sn-glycerol 3-phosphate (lysophosphatidic acid or LysoPA). The resulting compound reacts with an acyl-CoA via lysophosphatidate acyltransferase, resulting in the release of a phosphatidic acid (PA or 1,2-diacyl-sn-glycerol 3-phosphate). Phosphatidic acid is transported to the mitochondrial outer membrane. Once in, it gets transported into the mitochondrial inner membrane. The phosphatidic acid reacts with cytidine triphosphate through a phosphatidate cytidyltransferase resulting in the release of a CDP-diacylglycerol (CDP-DG). The resulting compound reacts with a glycerol 3-phosphate through a CDP-diacylglycerol-glycerol-3-phosphate 3-phosphatidyltransferase resulting in the release of cytidine monophosphate and phosphatidylglycerophosphate (PGP). PGP reacts with phosphatidylglycerophosphatase GEP4 resulting in the release of phosphatidylglycerol (PG). PG reacts with a CDP-DG through a cardiolipin synthase resulting in the release of CL and cytidine monophosphate. Cardiolipin remodelling begins with the removal of an acyl chain to form 1-monolysocardiolipin (1-MLCL) via the lipase Cld1p. This is followed by the enzyme Taz1p transferring an acyl chain from a phospholipid (e.g. phosphatidylcholine) to reform cardiolipin.

Steps
1. Hydrogen Ion + Glycerone phosphate + NADPH => NADP + Glycerol 3-phosphate
2. (2E)-Hexadecenoyl-CoA + Glycerol 3-phosphate => Coenzyme A + 1-palmitoylglycerol 3-phosphate; enzyme: Glycerol-3-phosphate O-acyltransferase (GPT2, SCT1)
3. Palmityl-CoA + 1-palmitoylglycerol 3-phosphate => Coenzyme A + PA(12:0/16:0); enzyme: oleoyl-CoA: lysophosphatidate acyltransferase (LOA1, ALE1, TGL4, SLC1, TGL5)
4. Transport: PA(12:0/16:0) [Mitochondrial Outer Membrane] => PA(12:0/16:0) [Inner Membrane]; transporter: Ups1/Mdm35p heterodimer (UPS1, MDM35)
5. Transport: PA(12:0/16:0) [Endoplasmic Reticulum] => PA(12:0/16:0) [Mitochondrial Outer Membrane]; transporter: ERMES COMPLEX (MMM1, MDM12, MDM10, MDM34)
6. PA(12:0/16:0) + Cytidine triphosphate + Hydrogen Ion => CDP-DG(12:0/16:0) + Pyrophosphate; enzyme: Phosphatidate cytidylyltransferase (CDS1, TAM41); EC 2.7.7.41
7. CDP-DG(12:0/16:0) + Glycerol 3-phosphate => Cytidine monophosphate + PGP(16:0/16:0) + Hydrogen Ion; enzyme: CDP-diacylglycerol--glycerol-3-phosphate 3-phosphatidyltransferase (PGS1); EC 2.7.8.5
8. Water + PGP(16:0/16:0) => PG(16:0/16:0) + Phosphate; enzyme: Phosphatidylglycerophosphatase GEP4, mitochondrial (GEP4); EC 3.1.3.27
9. PG(16:0/16:0) + CDP-DG(16:1(9Z)/18:1(11Z)) => Cytidine monophosphate + CL(12:0/16:0/16:1(9Z)/18:1(11Z)) + Hydrogen Ion; enzyme: Cardiolipin synthase (CMP-forming) (CRD1); EC 2.7.8.41
10. CL(12:0/16:0/16:1(9Z)/18:1(11Z)) => CL(12:0/16:0/16:1(9Z)/18:1(11Z)) (the change is not specified)
11. CL(12:0/16:0/16:1(9Z)/18:1(11Z)) => 1-MLCL(0:0/12:0/16:0/16:1(9Z)); enzyme: lipase Cldp1 (CENPK1137D_3078)
12. 1-MLCL(0:0/12:0/16:0/16:1(9Z)) => 2-MLCL(12:0/16:0/16:1(9Z)/0:0)
13. 2-MLCL(12:0/16:0/16:1(9Z)/0:0) => 2-MLCL(12:0/16:0/16:1(9Z)/0:0) (the change is not specified)
14. 2-MLCL(12:0/16:0/16:1(9Z)/0:0) => CL(12:0/16:0/16:1(9Z)/18:1(11Z)); enzyme: transacylase Taz1p (CENPK1137D_1833)

Proteins
Glycerol-3-phosphate O-acyltransferase 2 (GPT2, P36148); Glycerol-3-phosphate O-acyltransferase 1 (SCT1, P32784); acyl-CoA:lyso-phospholipid acyltransferase (ALE1, Q08548); Probable 1-acyl-sn-glycerol-3-phosphate acyltransferase (SLC1, P33333); Lipase 4 (TGL4, P36165); Lysophosphatidic acid:oleoyl-CoA acyltransferase 1 (LOA1, Q06508); Lipase 5 (TGL5, Q12043); CDP-diacylglycerol--glycerol-3-phosphate 3-phosphatidyltransferase (PGS1, P25578); Phosphatidate cytidylyltransferase, mitochondrial (TAM41, P53230); Phosphatidylglycerophosphatase GEP4, mitochondrial (GEP4, P38812); Protein UPS1, mitochondrial (UPS1, Q05776); Mitochondrial distribution and morphology protein 34 (MDM34, P53083); Phosphatidate cytidylyltransferase (CDS1, P38221); Mitochondrial distribution and morphology protein 35 (MDM35, O60200); Maintenance of mitochondrial morphology protein 1 (MMM1, P41800); Mitochondrial distribution and morphology protein 10 (MDM10, P18409); Mitochondrial distribution and morphology protein 12 (MDM12, Q92328); Cardiolipin synthase (CMP-forming) (CRD1, Q07560); lipase Cldp1 (CENPK1137D_3078, N1P9W4); transacylase Taz1p (CENPK1137D_1833, N1NWI7)

Metabolites
(2E)-Hexadecenoyl-CoA; 1-MLCL(0:0/12:0/16:0/16:1(9Z)); 1-palmitoylglycerol 3-phosphate; 2-MLCL(12:0/16:0/16:1(9Z)/0:0); CDP-DG(12:0/16:0); CDP-DG(16:1(9Z)/18:1(11Z)); CL(12:0/16:0/16:1(9Z)/18:1(11Z)); Coenzyme A; Cytidine monophosphate; Cytidine triphosphate; Glycerol 3-phosphate; Glycerone phosphate; Hydrogen Ion; NADP; NADPH; PA(12:0/16:0); PG(16:0/16:0); PGP(16:0/16:0); Palmityl-CoA; Phosphate; Pyrophosphate; Water

References
PMID 8196651, PMID 7961476, PMID 15210723, PMID 7476212, PMID 8789261, PMID 9169874, PMID 11544256, PMID 8196765, PMID 24374639, PMID 7608137, PMID 1332308, PMID 8972579, PMID 8203164

Pathway: Cardiolipin Biosynthesis CL(12:0/16:0/16:1(9Z)/18:1(11Z)) (SMP0006398, PW007196)